One subsystem of MEint11576Balanced (celawson87/reverseEcology), a genome-scale metabolic model of an organism or community that the file does not name: 18 reactions and 3 genes.

- H2O + ala-L-Thr-L <=> L-Threonine + L-Alanine in the cytoplasm. aminopeptidase, encoded by kb|g.236129.CDS.495 or kb|g.236129.CDS.994 or kb|g.236129.CDS.532.
- H2O + ala-L-glu-L <=> L-Alanine + L-Glutamate in the cytoplasm. aminopeptidase, encoded by kb|g.236129.CDS.495 or kb|g.236129.CDS.994 or kb|g.236129.CDS.532.
- H2O + gly-glu-L <=> Glycine + L-Glutamate in the cytoplasm. aminopeptidase, encoded by kb|g.236129.CDS.495 or kb|g.236129.CDS.994 or kb|g.236129.CDS.532.
- H2O + gly-asp-L <=> Glycine + L-Aspartate in the cytoplasm. aminopeptidase (EC 3.4.13.18), encoded by kb|g.236129.CDS.495 or kb|g.236129.CDS.994 or kb|g.236129.CDS.532.
- H2O + Gly-Cys <=> Glycine + L-Cysteine in the cytoplasm. Gly-Cys aminopeptidase (EC 3.4.11.2), encoded by kb|g.236129.CDS.495 or kb|g.236129.CDS.994 or kb|g.236129.CDS.532.
- H2O + gly-asn-L <=> Glycine + L-Asparagine in the cytoplasm. aminopeptidase, encoded by kb|g.236129.CDS.495 or kb|g.236129.CDS.994 or kb|g.236129.CDS.532.
- H2O + Gly-Leu <=> Glycine + L-Leucine in the cytoplasm. Gly-Leu aminopeptidase (EC 3.4.11.2), encoded by kb|g.236129.CDS.495 or kb|g.236129.CDS.994 or kb|g.236129.CDS.532.
- H2O + L-alanylglycine <=> Glycine + L-Alanine in the cytoplasm. aminopeptidase (EC 3.4.13.18), encoded by kb|g.236129.CDS.495 or kb|g.236129.CDS.994 or kb|g.236129.CDS.532.
- H2O + Cys-Gly <=> Glycine + L-Cysteine in the cytoplasm. membrane alanyl aminopeptidase (EC 3.4.11.2, 3.4.11.1, 3.4.11.23, 3.4.13.3), encoded by kb|g.236129.CDS.495 or kb|g.236129.CDS.994 or kb|g.236129.CDS.532.
- H2O + Gly-Gln <=> Glycine + L-Glutamine in the cytoplasm. aminopeptidase (EC 3.4.13.18), encoded by kb|g.236129.CDS.495 or kb|g.236129.CDS.994 or kb|g.236129.CDS.532.
- H2O + Gly-Phe <=> Glycine + L-Phenylalanine in the cytoplasm. Gly-Phe aminopeptidase (EC 3.4.11.2), encoded by kb|g.236129.CDS.495 or kb|g.236129.CDS.994 or kb|g.236129.CDS.532.
- H2O + Gly-Tyr <=> Glycine + L-Tyrosine in the cytoplasm. Gly-Try aminopeptidase (EC 3.4.11.2), encoded by kb|g.236129.CDS.495 or kb|g.236129.CDS.994 or kb|g.236129.CDS.532.
- H2O + Gly-Met <=> Glycine + L-Methionine in the cytoplasm. aminopeptidase (EC 3.4.13.18), encoded by kb|g.236129.CDS.495 or kb|g.236129.CDS.994 or kb|g.236129.CDS.532.
- H2O + Ala-Gln <=> L-Alanine + L-Glutamine in the cytoplasm. aminopeptidase (EC 3.4.13.18), encoded by kb|g.236129.CDS.495 or kb|g.236129.CDS.994 or kb|g.236129.CDS.532.
- H2O + ala-L-asp-L <=> L-Alanine + L-Aspartate in the cytoplasm. aminopeptidase (EC 3.4.13.18), encoded by kb|g.236129.CDS.495 or kb|g.236129.CDS.994 or kb|g.236129.CDS.532.
- H2O + Ala-His <=> L-Alanine + L-Histidine in the cytoplasm. aminopeptidase (EC 3.4.13.18), encoded by kb|g.236129.CDS.495 or kb|g.236129.CDS.994 or kb|g.236129.CDS.532.
- H2O + gly-pro-L => Glycine + H+ + L-Proline in the cytoplasm. aminopeptidase, encoded by kb|g.236129.CDS.495 or kb|g.236129.CDS.994 or kb|g.236129.CDS.532.
- H2O + Ala-Leu => L-Alanine + L-Leucine in the cytoplasm. aminopeptidase (EC 3.4.13.18), encoded by kb|g.236129.CDS.495 or kb|g.236129.CDS.994 or kb|g.236129.CDS.532.

Subsystem: Recycling of Peptidoglycan Amino Acids|Protein degradation